Ubiquinone Biosynthesis in Mus musculus
Subsystem of iMM1415 (opencobra/m_model_collection), a genome-scale metabolic model of Mus musculus. It holds 14 reactions and 4 genes.
The model file names no subsystems; reactions are grouped by the subsystem or pathway that their identifiers have in BiGG, VMH, KEGG or MetaCyc, so a group may be only a fragment of its pathway.

1. 3  4 hydroxyphenyl  lactate formation (34HPLFM), EC 1.1.1.222, 1.1.1.237
   3-(4-Hydroxyphenyl)pyruvate + NADH + H+ → NAD+ + 3 4 Hydroxyphenyl lactate C9H9O4  (mitochondria)

2. 4 hydroxycinnamate formation (T4HCINNMFM), EC 4.2.1.-
   3 4 Hydroxyphenyl lactate C9H9O4 → Trans 4 Hydroxycinnamate C9H7O3 + H2O  (mitochondria)

3. P coumaroyl CoA formation (COUCOAFm), EC 6.2.1.12
   CoA + ATP C10H12N5O13P3 + Trans 4 Hydroxycinnamate C9H7O3 → P coumaroyl CoA C30H38N7O18P3S1 + AMP C10H12N5O7P + Diphosphate  (mitochondria)

4. 4 hydroxybenzoyl CoA formation (4HBZCOAFm)
   P coumaroyl CoA C30H38N7O18P3S1 + CoA + NAD+ + H2O → NADH + 4 hydroxybenoyl CoA C28H36N7O18P3S + H+ + Acetyl-CoA  (mitochondria)

5. 4 hydroxybenzoate formation (4HBZFm), EC 3.1.2.23
   4 hydroxybenoyl CoA C28H36N7O18P3S + H2O → 4-Hydroxybenzoate + CoA + H+  (mitochondria)

6. Hydroxybenzoate Decaprenyltransferase (HBZOPT10m), EC 2.5.1.39
   4-Hydroxybenzoate + All trans Decaprenyl diphosphate → 3-Decaprenyl-4-hydroxybenzoate + Diphosphate  (mitochondria)
   Genes: Coq2

7. Hydroxylation of 3-Decaprenyl-4-hydroxybenzoate (NADH) (3DPHBH1)
   NADH + 3-Decaprenyl-4-hydroxybenzoate + O2 + H+ → NAD+ + 3-Decaprenyl-4,5-dihdydroxybenzoate + H2O  (mitochondria)

8. Dihydroxydecaprenylbenzoate methyltransferase (DHDPBMTm)
   S-Adenosyl-L-methionine + 3-Decaprenyl-4,5-dihdydroxybenzoate → S-Adenosyl-L-homocysteine + 3-Decaprenyl-4-hydroxy-5-methoxybenzoate + H+  (mitochondria)
   Genes: Coq3

9. 3-Decaprenyl-4-hydroxy-5-methoxybenzoate  decarboxylation (DPHMBDCm), EC 4.1.1
   H+ + 3-Decaprenyl-4-hydroxy-5-methoxybenzoate → 2-Decaprenyl-6-methoxyphenol + CO2  (mitochondria)

10. Ubiquinone biosynthesis monooxgenase COQ6 (COQ6m)
   O2 + 2-Decaprenyl-6-methoxyphenol → 2-Decaprenyl-6-methoxy-1,4-benzoquinone + H2O  (mitochondria)
   Genes: Coq6 or Coq6

11. Ubiquinone biosynthesis methyltransferase COQ5 (COQ5m)
   S-Adenosyl-L-methionine + 2-Decaprenyl-6-methoxy-1,4-benzoquinone → S-Adenosyl-L-homocysteine + H+ + 2-Decaprenyl-3-methyl-6-methoxy-1,4-benzoquinone  (mitochondria)

12. Ubiquinone biosynthesis COQ7 (COQ7m)
   H+ + NADPH + O2 + 2-Decaprenyl-3-methyl-6-methoxy-1,4-benzoquinone → NADP+ + H2O + 2-Decaprenyl-3-methyl-5-hydroxy-6-methoxy-1,4-benzoquinone  (mitochondria)
   Genes: Coq7

13. Methyltransferase COQ3 (COQ3m)
   S-Adenosyl-L-methionine + 2-Decaprenyl-3-methyl-5-hydroxy-6-methoxy-1,4-benzoquinone → S-Adenosyl-L-homocysteine + H+ + Ubiquinone-10  (mitochondria)
   Genes: Coq3

14. Hydroxylation of 3-Decaprenyl-4-hydroxybenzoate (NADPH) (3DPHBH2)
   NADPH + 3-Decaprenyl-4-hydroxybenzoate + O2 + H+ → NADP+ + 3-Decaprenyl-4,5-dihdydroxybenzoate + H2O  (mitochondria)

Genes: Coq3, Coq6, Coq7, Coq2